One subsystem of 679190.3 (emmamglass/ProbioticsAndWomensHealth), a genome-scale metabolic model of Hoylesella buccalis ATCC 35310: 14 reactions and 14 genes.
The model file names no subsystems; reactions are grouped by the subsystem or pathway that their identifiers have in BiGG, VMH, KEGG or MetaCyc, so a group may be only a fragment of its pathway.
Gene identifiers with a prefix, such as pdt:Prede_0027, appear to be sequence matches in KEGG and can belong to other species.

1. ATP:shikimate 3-phosphotransferase, EC 2.7.1.71
   Shikimate + ATP ⇌ 3-phosphoshikimate + ADP + H+  (cytosol)
   Genes: pdt:Prede_0027

2. 3-Phosphoshikimate 1-Carboxyvinyltransferase, EC 2.5.1.19
   Phosphoenolpyruvate + 3-phosphoshikimate → 5-O--1-Carboxyvinyl-3-phosphoshikimate + Phosphate  (cytosol)
   Genes: peo:AS203_09070 or emg:BBD33_02220

3. Chorismate Synthase, EC 4.2.3.5
   5-O--1-Carboxyvinyl-3-phosphoshikimate → Phosphate + Chorismate  (cytosol)
   Genes: poc:NCTC13071_02756

4. Chorismate Mutase, EC 5.4.99.5
   Chorismate → Prephenate  (cytosol)
   Genes: pdn:HMPREF9137_1472 or pru:PRU_1172

5. Prephenate Dehydrogenase, EC 1.3.1.12
   Prephenate + NAD → p-hydroxyphenylpyruvate + NADH + CO2  (cytosol)
   Genes: pdn:HMPREF9137_1472

6. ANS, EC 4.1.3.27
   L-Glutamine + Chorismate → Pyruvate + L-Glutamate + H+ + Anthranilate  (cytosol)
   Genes: pru:PRU_1456

7. ANPRT, EC 2.4.2.18
   Anthranilate + PRPP → N-5-phosphoribosyl-anthranilate + PPi + H+  (cytosol)
   Genes: daa:AKL17_1428

8. Pra Isomerase, EC 5.3.1.24
   N-5-phosphoribosyl-anthranilate ⇌ 1-(2-carboxyphenylamino)-1-deoxyribulose 5-phosphate  (cytosol)
   Genes: pdt:Prede_2065

9. Chorismate Pyruvate-Lyase (Amino-Accepting; Anthranilate-Forming), EC 4.1.3.27
   NH3 + Chorismate → H2O + Pyruvate + H+ + Anthranilate  (cytosol)
   Genes: pru:PRU_1456

10. Shikimate 5-Dehydrogenase, EC 1.1.1.25, 1.1.1.282
   NADP + Shikimate ⇌ NADPH + H+ + 3-Dehydroshikimate  (cytosol)
   Genes: ptp:RCA23_c30470 or peo:AS203_05240

11. 3-DEHYDROQUINATE-DEHYDRATASE-RXN, EC 4.2.1.10
   5-Dehydroquinate ⇌ 3-Dehydroshikimate + H2O  (cytosol)
   Genes: pru:PRU_2289

12. (1S,2R)-1-C-(Indol-3-Yl)Glycerol 3-Phosphate D-Glyceraldehyde-3-Phosphate-Lyase, EC 4.1.2.8, 4.2.1.20
   Indoleglycerol phosphate ⇌ indol + Glyceraldehyde3-phosphate  (cytosol)
   Genes: alq:C7Y71_008430

13. L-Serine hydro-lyase (adding indoleglycerol-phosphate), EC 4.2.1.122, 4.2.1.20
   L-Serine + indol → L-Tryptophan + H2O  (cytosol)
   Genes: alq:C7Y71_008430

14. 3-Dehydroquinate-Synthase-Rxn.D, EC 4.2.3.4
   DAHP → Phosphate + 5-Dehydroquinate  (cytosol)
   Genes: poc:NCTC13071_01460

Subsystem: Phenylalanine, tyrosine and tryptophan biosynthesis